# Biosynthesis of amino acids - Actinoplanes sp. OR16
KEGG pathway acte01230
Organism: Actinoplanes sp. OR16 (Prokaryotes > Bacteria > Actinomycetota > Actinoplanes)
Projected from a reference pathway through KEGG orthologs, so not all of it need apply to this organism.
Only part of this genome's gene assignments is listed here.
Class: Pathway map

[Valine/isoleucine biosynthesis, pyruvate => valine / 2-oxobutanoate => isoleucine (module M00019, complete in this genome)]
1) Pyruvate => (S)-2-Acetolactate. (S)-2-Acetolactate + CO2 <=> 2 Pyruvate (R00226, EC 2.2.1.6). Catalysed by acetolactate synthase I/II/III large subunit: ilvB_1 (ACTI_11370), ACTI_69200; acetolactate synthase I/III small subunit: ilvH (ACTI_11360).
2) (S)-2-Acetolactate <=> 3-Hydroxy-3-methyl-2-oxobutanoic acid (R05071, EC 1.1.1.86). Catalysed by ketol-acid reductoisomerase: ilvC (ACTI_11350).
3) 3-Hydroxy-3-methyl-2-oxobutanoic acid => (R)-2,3-Dihydroxy-3-methylbutanoate. (R)-2,3-Dihydroxy-3-methylbutanoate + NADP+ <=> 3-Hydroxy-3-methyl-2-oxobutanoic acid + NADPH + H+ (R04440, EC 1.1.1.86). Catalysed by ketol-acid reductoisomerase: ilvC.
- Alternative to steps 2-3: (S)-2-Acetolactate => (R)-2,3-Dihydroxy-3-methylbutanoate. (R)-2,3-Dihydroxy-3-methylbutanoate + NADP+ <=> (S)-2-Acetolactate + NADPH + H+ (R04439, EC 1.1.1.86). Catalysed by ketol-acid reductoisomerase: ilvC.
4) (R)-2,3-Dihydroxy-3-methylbutanoate => 3-Methyl-2-oxobutanoic acid. (R)-2,3-Dihydroxy-3-methylbutanoate <=> 3-Methyl-2-oxobutanoic acid + H2O (R04441, EC 4.2.1.9). Catalysed by dihydroxy-acid dehydratase: ilvD_1 (ACTI_11390), ilvD_2 (ACTI_67290).
5) 3-Methyl-2-oxobutanoic acid <=> L-Valine. L-Valine + 2-Oxoglutarate <=> 3-Methyl-2-oxobutanoic acid + L-Glutamate (R01214, EC 2.6.1.42). Catalysed by branched-chain amino acid aminotransferase: ACTI_11310, ilvE2 (ACTI_70150).
6) New starting compound: 2-Oxobutanoate => (S)-2-Aceto-2-hydroxybutanoate. Pyruvate + 2-Oxobutanoate <=> (S)-2-Aceto-2-hydroxybutanoate + CO2 (R08648, EC 2.2.1.6). Catalysed by acetolactate synthase I/II/III large subunit: ilvB_1, ACTI_69200; acetolactate synthase I/III small subunit: ilvH.
7) (S)-2-Aceto-2-hydroxybutanoate <=> (R)-3-Hydroxy-3-methyl-2-oxopentanoate (R05069, EC 1.1.1.86). Catalysed by ketol-acid reductoisomerase: ilvC.
8) (R)-3-Hydroxy-3-methyl-2-oxopentanoate => (R)-2,3-Dihydroxy-3-methylpentanoate. (R)-2,3-Dihydroxy-3-methylpentanoate + NADP+ <=> (R)-3-Hydroxy-3-methyl-2-oxopentanoate + NADPH + H+ (R05068, EC 1.1.1.86). Catalysed by ketol-acid reductoisomerase: ilvC.
9) (R)-2,3-Dihydroxy-3-methylpentanoate => (S)-3-Methyl-2-oxopentanoic acid. (R)-2,3-Dihydroxy-3-methylpentanoate <=> (S)-3-Methyl-2-oxopentanoic acid + H2O (R05070, EC 4.2.1.9). Catalysed by dihydroxy-acid dehydratase: ilvD_1, ilvD_2.
10) (S)-3-Methyl-2-oxopentanoic acid <=> L-Isoleucine. L-Isoleucine + 2-Oxoglutarate <=> (S)-3-Methyl-2-oxopentanoic acid + L-Glutamate (R02199, EC 2.6.1.42). Catalysed by branched-chain amino acid aminotransferase: ACTI_11310, ilvE2.

[Lysine biosynthesis, succinyl-DAP pathway, aspartate => lysine (module M00016, complete in this genome)]
1) L-Aspartate => 4-Phospho-L-aspartate. ATP + L-Aspartate <=> ADP + 4-Phospho-L-aspartate (R00480, EC 2.7.2.4). Catalysed by aspartate kinase: ACTI_18470.
2) 4-Phospho-L-aspartate => L-Aspartate 4-semialdehyde. L-Aspartate 4-semialdehyde + Orthophosphate + NADP+ <=> 4-Phospho-L-aspartate + NADPH + H+ (R02291, EC 1.2.1.11). Catalysed by aspartate-semialdehyde dehydrogenase: asd_1 (ACTI_18460), asd_2 (ACTI_34440).
3) L-Aspartate 4-semialdehyde => (2S,4S)-4-Hydroxy-2,3,4,5-tetrahydrodipicolinate. L-Aspartate 4-semialdehyde + Pyruvate <=> (2S,4S)-4-Hydroxy-2,3,4,5-tetrahydrodipicolinate + H2O (R10147, EC 4.3.3.7). Catalysed by 4-hydroxy-tetrahydrodipicolinate synthase: dapA2_1 (ACTI_09660), dapA2_2 (ACTI_62660).
4) (2S,4S)-4-Hydroxy-2,3,4,5-tetrahydrodipicolinate => 2,3,4,5-Tetrahydrodipicolinate. 2,3,4,5-Tetrahydrodipicolinate + NAD+ + H2O <=> (2S,4S)-4-Hydroxy-2,3,4,5-tetrahydrodipicolinate + NADH + H+ (R04198, EC 1.17.1.8). Catalysed by 4-hydroxy-tetrahydrodipicolinate reductase: dapB (ACTI_09730). Alternatively: 2,3,4,5-Tetrahydrodipicolinate + NADP+ + H2O <=> (2S,4S)-4-Hydroxy-2,3,4,5-tetrahydrodipicolinate + NADPH + H+ (R04199, EC 1.17.1.8). Catalysed by 4-hydroxy-tetrahydrodipicolinate reductase: dapB.
5) 2,3,4,5-Tetrahydrodipicolinate => N-Succinyl-2-L-amino-6-oxoheptanedioate. Succinyl-CoA + 2,3,4,5-Tetrahydrodipicolinate + H2O <=> CoA + N-Succinyl-2-L-amino-6-oxoheptanedioate (R04365, EC 2.3.1.117). Catalysed by 2,3,4,5-tetrahydropyridine-2,6-dicarboxylate N-succinyltransferase: dapD (ACTI_13640).
6) N-Succinyl-2-L-amino-6-oxoheptanedioate => N-Succinyl-LL-2,6-diaminoheptanedioate. N-Succinyl-LL-2,6-diaminoheptanedioate + 2-Oxoglutarate <=> N-Succinyl-2-L-amino-6-oxoheptanedioate + L-Glutamate (R04475, EC 2.6.1.17). Catalysed by acetylornithine/N-succinyldiaminopimelate aminotransferase: argD (ACTI_01730); N-succinyldiaminopimelate aminotransferase: ACTI_27370.
7) N-Succinyl-LL-2,6-diaminoheptanedioate => LL-2,6-Diaminoheptanedioate. N-Succinyl-LL-2,6-diaminoheptanedioate + H2O <=> Succinate + LL-2,6-Diaminoheptanedioate (R02734, EC 3.5.1.18). Catalysed by succinyl-diaminopimelate desuccinylase: ACTI_01680, ACTI_13630, ACTI_53750.
8) LL-2,6-Diaminoheptanedioate <=> meso-2,6-Diaminoheptanedioate (R02735, EC 5.1.1.7). Catalysed by diaminopimelate epimerase: dapF (ACTI_09290).
9) meso-2,6-Diaminoheptanedioate => L-Lysine. Reaction R00451.

[Methionine biosynthesis, aspartate => homoserine => methionine (module M00017, complete in this genome)]
1) L-Aspartate => 4-Phospho-L-aspartate. Reaction R00480 (ACTI_18470), as in step 1 of module M00016.
2) 4-Phospho-L-aspartate => L-Aspartate 4-semialdehyde. Reaction R02291 (asd_1, asd_2), as in step 2 of module M00016.
3) L-Aspartate 4-semialdehyde => L-Homoserine. L-Homoserine + NAD+ <=> L-Aspartate 4-semialdehyde + NADH + H+ (R01773, EC 1.1.1.3). Catalysed by homoserine dehydrogenase: ACTI_12370. Alternatively: L-Homoserine + NADP+ <=> L-Aspartate 4-semialdehyde + NADPH + H+ (R01775, EC 1.1.1.3). Catalysed by homoserine dehydrogenase: ACTI_12370.
4) L-Homoserine => O-Succinyl-L-homoserine. Succinyl-CoA + L-Homoserine <=> CoA + O-Succinyl-L-homoserine (R01777, EC 2.3.1.46). Catalysed by homoserine O-acetyltransferase/O-succinyltransferase: metX (ACTI_60230).
5) O-Succinyl-L-homoserine => L-Cystathionine. O-Succinyl-L-homoserine + L-Cysteine <=> L-Cystathionine + Succinate (R03260, EC 2.5.1.48). Catalysed by cystathionine gamma-synthase: ACTI_28780.
6) From the product of step 3: L-Homoserine => O-Phospho-L-homoserine. ATP + L-Homoserine <=> ADP + O-Phospho-L-homoserine (R01771, EC 2.7.1.39). Catalysed by homoserine kinase: thrB (ACTI_12320).
7) O-Phospho-L-homoserine => L-Cystathionine. Reaction R13363.
8) L-Cystathionine => L-Homocysteine. L-Cystathionine + H2O <=> L-Homocysteine + Ammonia + Pyruvate (R01286, EC 4.4.1.13). Catalysed by cysteine-S-conjugate beta-lyase: ACTI_59700.
9) L-Homocysteine => L-Methionine. 5-Methyltetrahydrofolate + L-Homocysteine <=> Tetrahydrofolate + L-Methionine (R00946, EC 2.1.1.13). Catalysed by 5-methyltetrahydrofolate--homocysteine methyltransferase: metH (ACTI_38740).

[Histidine biosynthesis, PRPP => histidine (module M00026, complete in this genome)]
1) 5-Phospho-alpha-D-ribose 1-diphosphate => 1-(5-Phospho-D-ribosyl)-ATP. 1-(5-Phospho-D-ribosyl)-ATP + Diphosphate <=> ATP + 5-Phospho-alpha-D-ribose 1-diphosphate (R01071, EC 2.4.2.17). Catalysed by ATP phosphoribosyltransferase: hisG (ACTI_02060).
2) 1-(5-Phospho-D-ribosyl)-ATP => Phosphoribosyl-AMP. 1-(5-Phospho-D-ribosyl)-ATP + H2O <=> Phosphoribosyl-AMP + Diphosphate (R04035, EC 3.6.1.31). Catalysed by phosphoribosyl-ATP pyrophosphohydrolase: hisE (ACTI_02070).
3) Phosphoribosyl-AMP => 5-(5-Phospho-D-ribosylaminoformimino)-1-(5-phosphoribosyl)-imidazole-4-carboxamide. Phosphoribosyl-AMP + H2O <=> 5-(5-Phospho-D-ribosylaminoformimino)-1-(5-phosphoribosyl)-imidazole-4-carboxamide (R04037, EC 3.5.4.19). Catalysed by phosphoribosyl-AMP cyclohydrolase: hisI (ACTI_36760).
4) 5-(5-Phospho-D-ribosylaminoformimino)-1-(5-phosphoribosyl)-imidazole-4-carboxamide <=> N-(5'-Phospho-D-1'-ribulosylformimino)-5-amino-1-(5''-phospho-D-ribosyl)-4-imidazolecarboxamide (R04640, EC 5.3.1.16). Catalysed by phosphoribosyl isomerase A: priA (ACTI_36570).
5) N-(5'-Phospho-D-1'-ribulosylformimino)-5-amino-1-(5''-phospho-D-ribosyl)-4-imidazolecarboxamide => D-erythro-1-(Imidazol-4-yl)glycerol 3-phosphate. N-(5'-Phospho-D-1'-ribulosylformimino)-5-amino-1-(5''-phospho-D-ribosyl)-4-imidazolecarboxamide + L-Glutamine <=> D-erythro-1-(Imidazol-4-yl)glycerol 3-phosphate + 1-(5'-Phosphoribosyl)-5-amino-4-imidazolecarboxamide + L-Glutamate (R04558, EC 4.3.2.10). Catalysed by imidazole glycerol-phosphate synthase subunit HisF: hisF (ACTI_36600); imidazole glycerol-phosphate synthase subunit HisH: hisH (ACTI_36550).
6) D-erythro-1-(Imidazol-4-yl)glycerol 3-phosphate => 3-(Imidazol-4-yl)-2-oxopropyl phosphate. D-erythro-1-(Imidazol-4-yl)glycerol 3-phosphate <=> 3-(Imidazol-4-yl)-2-oxopropyl phosphate + H2O (R03457, EC 4.2.1.19). Catalysed by imidazoleglycerol-phosphate dehydratase: hisB (ACTI_36530).
7) 3-(Imidazol-4-yl)-2-oxopropyl phosphate => L-Histidinol phosphate. L-Histidinol phosphate + 2-Oxoglutarate <=> 3-(Imidazol-4-yl)-2-oxopropyl phosphate + L-Glutamate (R03243, EC 2.6.1.9). Catalysed by histidinol-phosphate aminotransferase: pat (ACTI_17530), hisC_1 (ACTI_31700), hisC_2 (ACTI_36520), hisC_3 (ACTI_66820).
8) L-Histidinol phosphate => L-Histidinol. L-Histidinol phosphate + H2O <=> L-Histidinol + Orthophosphate (R03013, EC 3.1.3.15). Catalysed by histidinol-phosphatase (PHP family): ACTI_53920; histidinol-phosphatase: hisN (ACTI_13180), ACTI_78620.
9) L-Histidinol => L-Histidinal. L-Histidinol + NAD+ <=> L-Histidinal + NADH + H+ (R03012, EC 1.1.1.23). Catalysed by histidinol dehydrogenase: hisD (ACTI_36510).
10) L-Histidinal => L-Histidine. L-Histidinal + H2O + NAD+ <=> L-Histidine + NADH + H+ (R01163, EC 1.1.1.23). Catalysed by histidinol dehydrogenase: hisD.

[Ornithine biosynthesis, glutamate => ornithine (module M00028, complete in this genome)]
1) L-Glutamate => N-Acetyl-L-glutamate. Acetyl-CoA + L-Glutamate <=> CoA + N-Acetyl-L-glutamate (R00259, EC 2.3.1.1). Catalysed by amino-acid N-acetyltransferase: ACTI_28440; glutamate N-acetyltransferase / amino-acid N-acetyltransferase: argJ (ACTI_01750); N-acetylglutamate synthase: ACTI_13730.
2) N-Acetyl-L-glutamate => N-Acetyl-L-glutamate 5-phosphate. ATP + N-Acetyl-L-glutamate <=> ADP + N-Acetyl-L-glutamate 5-phosphate (R02649, EC 2.7.2.8). Catalysed by acetylglutamate kinase: argB (ACTI_01740).
3) N-Acetyl-L-glutamate 5-phosphate => N-Acetyl-L-glutamate 5-semialdehyde. N-Acetyl-L-glutamate 5-semialdehyde + Orthophosphate + NADP+ <=> N-Acetyl-L-glutamate 5-phosphate + NADPH + H+ (R03443, EC 1.2.1.38). Catalysed by N-acetyl-gamma-glutamyl-phosphate reductase: argC (ACTI_01760).
4) N-Acetyl-L-glutamate 5-semialdehyde => N-Acetylornithine. N-Acetylornithine + 2-Oxoglutarate <=> N-Acetyl-L-glutamate 5-semialdehyde + L-Glutamate (R02283, EC 2.6.1.11). Catalysed by acetylornithine/N-succinyldiaminopimelate aminotransferase: argD.
5) N-Acetylornithine => L-Ornithine. N-Acetylornithine + H2O <=> Acetate + L-Ornithine (R00669, EC 3.5.1.16). Catalysed by acetylornithine deacetylase: ACTI_58560. Alternatively: N-Acetylornithine + L-Glutamate <=> L-Ornithine + N-Acetyl-L-glutamate (R02282, EC 2.3.1.35). Catalysed by glutamate N-acetyltransferase / amino-acid N-acetyltransferase: argJ.

[Glycolysis, core module involving three-carbon compounds (module M00002, complete in this genome)]
1) Glycerone phosphate <=> D-Glyceraldehyde 3-phosphate. D-Glyceraldehyde 3-phosphate <=> Glycerone phosphate (R01015, EC 5.3.1.1). Catalysed by triosephosphate isomerase (TIM): tpiA (ACTI_37290).
2) D-Glyceraldehyde 3-phosphate <=> 3-Phospho-D-glyceroyl phosphate. Reaction R01061 or R01063.
3) 3-Phospho-D-glyceroyl phosphate <=> 3-Phospho-D-glycerate. ATP + 3-Phospho-D-glycerate <=> ADP + 3-Phospho-D-glyceroyl phosphate (R01512, EC 2.7.2.3). Catalysed by phosphoglycerate kinase: pgk (ACTI_37280).
4) 3-Phospho-D-glycerate <=> 2-Phospho-D-glycerate. 2-Phospho-D-glycerate <=> 3-Phospho-D-glycerate (R01518, EC 5.4.2.11). Catalysed by 2,3-bisphosphoglycerate-dependent phosphoglycerate mutase: ACTI_02240, gpmA (ACTI_16140).
5) 2-Phospho-D-glycerate <=> Phosphoenolpyruvate. 2-Phospho-D-glycerate <=> Phosphoenolpyruvate + H2O (R00658, EC 4.2.1.11). Catalysed by enolase 1/2/3: eno1 (ACTI_28410).
6) Phosphoenolpyruvate => Pyruvate. ATP + Pyruvate <=> ADP + Phosphoenolpyruvate (R00200, EC 2.7.1.40). Catalysed by pyruvate kinase: pyk (ACTI_36880).

[Serine biosynthesis, glycerate-3P => serine (module M00020, complete in this genome)]
1) 3-Phospho-D-glycerate <=> 3-Phosphonooxypyruvate. 3-Phospho-D-glycerate + NAD+ <=> 3-Phosphonooxypyruvate + NADH + H+ (R01513, EC 1.1.1.95). Catalysed by D-3-phosphoglycerate dehydrogenase / 2-oxoglutarate reductase: ACTI_11340, serA (ACTI_31340).
2) 3-Phosphonooxypyruvate <=> O-Phospho-L-serine. O-Phospho-L-serine + 2-Oxoglutarate <=> 3-Phosphonooxypyruvate + L-Glutamate (R04173, EC 2.6.1.52). Catalysed by phosphoserine aminotransferase: serC (ACTI_24640).
3) O-Phospho-L-serine => L-Serine. O-Phospho-L-serine + H2O <=> L-Serine + Orthophosphate (R00582, EC 3.1.3.3). Catalysed by phosphoserine phosphatase: ACTI_83760.

[Citrate cycle, first carbon oxidation, oxaloacetate => 2-oxoglutarate (module M00010, complete in this genome)]
1) Oxaloacetate + Acetyl-CoA => Citrate. Citrate + CoA <=> Acetyl-CoA + H2O + Oxaloacetate (R00351, EC 2.3.3.1). Catalysed by citrate synthase: gltA_2 (ACTI_79680).
2) Citrate => Isocitrate. Citrate <=> cis-Aconitate + H2O (R01325, EC 4.2.1.3). Catalysed by aconitate hydratase A / 2-methylisocitrate dehydratase: ACTI_38100. Then: Isocitrate <=> cis-Aconitate + H2O (R01900, EC 4.2.1.3). Catalysed by aconitate hydratase A / 2-methylisocitrate dehydratase: ACTI_38100. Alternatively: Citrate <=> Isocitrate (R01324, EC 4.2.1.3). Catalysed by aconitate hydratase A / 2-methylisocitrate dehydratase: ACTI_38100.
3) Isocitrate => 2-Oxoglutarate. Isocitrate + NADP+ <=> Oxalosuccinate + NADPH + H+ (R01899, EC 1.1.1.42). Catalysed by isocitrate dehydrogenase: icd1 (ACTI_28030). Then: Oxalosuccinate <=> 2-Oxoglutarate + CO2 (R00268, EC 1.1.1.42). Catalysed by isocitrate dehydrogenase: icd1. Alternatively: Isocitrate + NADP+ <=> 2-Oxoglutarate + CO2 + NADPH + H+ (R00267, EC 1.1.1.42). Catalysed by isocitrate dehydrogenase: icd1.

[Proline biosynthesis, glutamate => proline (module M00015, complete in this genome)]
1) L-Glutamate => L-Glutamyl 5-phosphate. ATP + L-Glutamate <=> ADP + L-Glutamyl 5-phosphate (R00239, EC 2.7.2.11). Catalysed by glutamate 5-kinase: proB (ACTI_26260).
2) L-Glutamyl 5-phosphate => L-Glutamate 5-semialdehyde. L-Glutamate 5-semialdehyde + Orthophosphate + NADP+ <=> L-Glutamyl 5-phosphate + NADPH + H+ (R03313, EC 1.2.1.41). Catalysed by glutamate-5-semialdehyde dehydrogenase: proA (ACTI_26250).
3) L-Glutamate 5-semialdehyde => (S)-1-Pyrroline-5-carboxylate. L-Glutamate 5-semialdehyde <=> (S)-1-Pyrroline-5-carboxylate + H2O (R03314). Non-enzymatic.
4) (S)-1-Pyrroline-5-carboxylate => L-Proline. L-Proline + NADP+ <=> (S)-1-Pyrroline-5-carboxylate + NADPH + H+ (R01251, EC 1.5.1.2). Catalysed by pyrroline-5-carboxylate reductase: proC (ACTI_35630).

[Arginine biosynthesis, ornithine => arginine (module M00844, complete in this genome)]
1) Carbamoyl phosphate + L-Ornithine => L-Citrulline. Carbamoyl phosphate + L-Ornithine <=> Orthophosphate + L-Citrulline (R01398, EC 2.1.3.3). Catalysed by ornithine carbamoyltransferase: argF (ACTI_01720), arcB (ACTI_74380).
2) L-Citrulline + L-Aspartate => N-(L-Arginino)succinate. ATP + L-Citrulline + L-Aspartate <=> AMP + Diphosphate + N-(L-Arginino)succinate (R01954, EC 6.3.4.5). Catalysed by argininosuccinate synthase: argG (ACTI_01690).
3) N-(L-Arginino)succinate => L-Arginine + Fumarate. N-(L-Arginino)succinate <=> Fumarate + L-Arginine (R01086, EC 4.3.2.1). Catalysed by argininosuccinate lyase: argH_1 (ACTI_01670), argH_2 (ACTI_45360).

[Cysteine biosynthesis, homocysteine + serine => cysteine (module M00338, complete in this genome)]
1) L-Serine + L-Homocysteine => L-Cystathionine. L-Serine + L-Homocysteine <=> L-Cystathionine + H2O (R01290, EC 4.2.1.22). Catalysed by cystathionine beta-synthase: ACTI_28620.
2) L-Cystathionine => L-Cysteine. L-Cystathionine + H2O <=> L-Cysteine + Ammonia + 2-Oxobutanoate (R01001, EC 4.4.1.1). Catalysed by cystathionine gamma-lyase: cysA (ACTI_11030).

[Shikimate pathway, phosphoenolpyruvate + erythrose-4P => chorismate (module M00022, partly present)]
1) Phosphoenolpyruvate + D-Erythrose 4-phosphate => 2-Dehydro-3-deoxy-D-arabino-heptonate 7-phosphate. Phosphoenolpyruvate + D-Erythrose 4-phosphate + H2O <=> 2-Dehydro-3-deoxy-D-arabino-heptonate 7-phosphate + Orthophosphate (R01826, EC 2.5.1.54). Catalysed by 3-deoxy-7-phosphoheptulonate synthase: aroF_1 (ACTI_25860), aroF_2 (ACTI_35740).
2) 2-Dehydro-3-deoxy-D-arabino-heptonate 7-phosphate => 3-Dehydroquinate. 2-Dehydro-3-deoxy-D-arabino-heptonate 7-phosphate <=> 3-Dehydroquinate + Orthophosphate (R03083, EC 4.2.3.4). Catalysed by 3-dehydroquinate synthase: aroB (ACTI_02430).
3) 3-Dehydroquinate => 3-Dehydroshikimate. 3-Dehydroquinate <=> 3-Dehydroshikimate + H2O (R03084, EC 4.2.1.10). Catalysed by 3-dehydroquinate dehydratase II: aroQ (ACTI_02420), aroQ2 (ACTI_69180).
4) 3-Dehydroshikimate => Shikimate. Reaction R02413.
5) Shikimate => Shikimate 3-phosphate. ATP + Shikimate <=> ADP + Shikimate 3-phosphate (R02412, EC 2.7.1.71). Catalysed by shikimate kinase: aroK (ACTI_02450).
6) Shikimate 3-phosphate => 5-O-(1-Carboxyvinyl)-3-phosphoshikimate. Phosphoenolpyruvate + Shikimate 3-phosphate <=> Orthophosphate + 5-O-(1-Carboxyvinyl)-3-phosphoshikimate (R03460, EC 2.5.1.19). Catalysed by 3-phosphoshikimate 1-carboxyvinyltransferase: aroA1 (ACTI_13160).
7) 5-O-(1-Carboxyvinyl)-3-phosphoshikimate => Chorismate. 5-O-(1-Carboxyvinyl)-3-phosphoshikimate <=> Chorismate + Orthophosphate (R01714, EC 4.2.3.5). Catalysed by chorismate synthase: aroC (ACTI_02460).

[Isoleucine biosynthesis, pyruvate => 2-oxobutanoate (module M00535, partly present)]
1) Pyruvate => (R)-2-Methylmalate. Reaction R07399.
2) (R)-2-Methylmalate => 2-Methylmaleate. (R)-2-Methylmalate <=> 2-Methylmaleate + H2O (R03896, EC 4.2.1.35). Catalysed by 3-isopropylmalate/(R)-2-methylmalate dehydratase large subunit: leuC (ACTI_11130); 3-isopropylmalate/(R)-2-methylmalate dehydratase small subunit: leuD (ACTI_11120).
3) 2-Methylmaleate => D-erythro-3-Methylmalate. 2-Methylmaleate + H2O <=> D-erythro-3-Methylmalate (R03898, EC 4.2.1.35). Catalysed by 3-isopropylmalate/(R)-2-methylmalate dehydratase large subunit: leuC; 3-isopropylmalate/(R)-2-methylmalate dehydratase small subunit: leuD.
4) D-erythro-3-Methylmalate => 2-Oxobutanoate. 2-Oxobutanoate + CO2 + NADH + H+ <=> D-erythro-3-Methylmalate + NAD+ (R00994, EC 1.1.1.85). Catalysed by 3-isopropylmalate dehydrogenase: leuB (ACTI_11320).

[Formaldehyde assimilation, ribulose monophosphate pathway (module M00345, partly present)]
1) D-Ribulose 5-phosphate + Formaldehyde <=> D-arabino-Hex-3-ulose 6-phosphate. Reaction R05338.
2) D-arabino-Hex-3-ulose 6-phosphate <=> D-Fructose 6-phosphate. Reaction R05339.
3) D-Fructose 6-phosphate <=> D-Fructose 1,6-bisphosphate. ATP + D-Fructose 6-phosphate <=> ADP + D-Fructose 1,6-bisphosphate (R00756, EC 2.7.1.11). Catalysed by ATP-dependent phosphofructokinase / diphosphate-dependent phosphofructokinase: pfkA1 (ACTI_35620).
4) D-Fructose 1,6-bisphosphate <=> D-Glyceraldehyde 3-phosphate. D-Fructose 1,6-bisphosphate <=> Glycerone phosphate + D-Glyceraldehyde 3-phosphate (R01068, EC 4.1.2.13). Catalysed by fructose-bisphosphate aldolase, class II: fba (ACTI_22430); fructose-bisphosphate aldolase / 2-amino-3,7-dideoxy-D-threo-hept-6-ulosonate synthase: ACTI_60130.

[Further reactions]
- N-Acetyl-L-citrulline => L-Citrulline. N-Acetyl-L-citrulline + H2O <=> Acetate + L-Citrulline (R09107, EC 3.5.1.16). Catalysed by acetylornithine deacetylase: ACTI_58560.
- L-Threonine => 2-Oxobutanoate. L-Threonine <=> 2-Oxobutanoate + Ammonia (R00996, EC 4.3.1.19). Catalysed by threonine dehydratase: ACTI_09320, ilvA_1 (ACTI_28800), ilvA_2 (ACTI_34360).
- L-Methionine => S-Adenosyl-L-methionine. Orthophosphate + Diphosphate + S-Adenosyl-L-methionine <=> ATP + L-Methionine + H2O (R00177, EC 2.5.1.6). Catalysed by S-adenosylmethionine synthetase: metK (ACTI_02250).
- Chorismate => Anthranilate. Chorismate + Ammonia <=> Anthranilate + Pyruvate + H2O (R00985, EC 4.1.3.27). Catalysed by anthranilate synthase component I: ACTI_36770.
- Chorismate => Anthranilate. Chorismate + L-Glutamine <=> Anthranilate + Pyruvate + L-Glutamate (R00986, EC 4.1.3.27). Catalysed by anthranilate synthase component I: ACTI_36770.
- N-(5-Phospho-D-ribosyl)anthranilate <=> 1-(2-Carboxyphenylamino)-1-deoxy-D-ribulose 5-phosphate (R03509, EC 5.3.1.24). Catalysed by phosphoribosyl isomerase A: priA.
- 1-(2-Carboxyphenylamino)-1-deoxy-D-ribulose 5-phosphate => Indoleglycerol phosphate. 1-(2-Carboxyphenylamino)-1-deoxy-D-ribulose 5-phosphate <=> Indoleglycerol phosphate + CO2 + H2O (R03508, EC 4.1.1.48). Catalysed by indole-3-glycerol phosphate synthase: trpC (ACTI_36800).
- Indoleglycerol phosphate => L-Tryptophan. L-Serine + Indoleglycerol phosphate <=> L-Tryptophan + D-Glyceraldehyde 3-phosphate + H2O (R02722, EC 4.2.1.20). Catalysed by tryptophan synthase alpha chain: trpA_1 (ACTI_24390), trpA_2 (ACTI_36820).
- L-Arginine => L-Ornithine + Urea. L-Arginine + H2O <=> L-Ornithine + Urea (R00551, EC 3.5.3.1). Catalysed by arginase: ACTI_61520.
- D-Erythrose 4-phosphate + D-Fructose 6-phosphate <=> Sedoheptulose 7-phosphate + D-Glyceraldehyde 3-phosphate. Sedoheptulose 7-phosphate + D-Glyceraldehyde 3-phosphate <=> D-Erythrose 4-phosphate + D-Fructose 6-phosphate (R08575, EC 2.2.1.2). Catalysed by transaldolase: talA (ACTI_37360).
- D-Xylulose 5-phosphate <=> D-Ribulose 5-phosphate. D-Ribulose 5-phosphate <=> D-Xylulose 5-phosphate (R01529, EC 5.1.3.1). Catalysed by ribulose-phosphate 3-epimerase: rpe (ACTI_02180).
- O-Phospho-L-homoserine => L-Threonine. O-Phospho-L-homoserine + H2O <=> L-Threonine + Orthophosphate (R01466, EC 4.2.3.1). Catalysed by threonine synthase: ACTI_17210.
- Prephenate => Phenylpyruvate. Prephenate <=> Phenylpyruvate + H2O + CO2 (R01373, EC 4.2.1.51). Catalysed by prephenate dehydratase: ACTI_20570.
- Phenylpyruvate => L-Phenylalanine. L-Phenylalanine + 2-Oxoglutarate <=> Phenylpyruvate + L-Glutamate (R00694, EC 2.6.1.1, 2.6.1.9). Catalysed by aspartate aminotransferase: tatA (ACTI_57410); histidinol-phosphate aminotransferase: pat, hisC_1, hisC_2, hisC_3.
- Prephenate => 3-(4-Hydroxyphenyl)pyruvate. Prephenate + NAD+ <=> 3-(4-Hydroxyphenyl)pyruvate + CO2 + NADH + H+ (R01728, EC 1.3.1.12). Catalysed by prephenate dehydrogenase: ACTI_18730.
- 3-(4-Hydroxyphenyl)pyruvate => L-Tyrosine. L-Tyrosine + 2-Oxoglutarate <=> 3-(4-Hydroxyphenyl)pyruvate + L-Glutamate (R00734, EC 2.6.1.1, 2.6.1.9). Catalysed by aspartate aminotransferase: tatA; histidinol-phosphate aminotransferase: pat, hisC_1, hisC_2, hisC_3.
- L-Arogenate => L-Phenylalanine. L-Arogenate <=> L-Phenylalanine + H2O + CO2 (R00691, EC 4.2.1.51). Catalysed by prephenate dehydratase: ACTI_20570.
- D-Ribose 5-phosphate => 5-Phospho-alpha-D-ribose 1-diphosphate. ATP + D-Ribose 5-phosphate <=> AMP + 5-Phospho-alpha-D-ribose 1-diphosphate (R01049, EC 2.7.6.1). Catalysed by ribose-phosphate pyrophosphokinase: ACTI_05130, prsA (ACTI_15030).
- 3-Methyl-2-oxobutanoic acid => alpha-Isopropylmalate. alpha-Isopropylmalate + CoA <=> Acetyl-CoA + 3-Methyl-2-oxobutanoic acid + H2O (R01213, EC 2.3.3.13). Catalysed by 2-isopropylmalate synthase: leuA_1 (ACTI_11290), leuA_2 (ACTI_18490), leuA_3 (ACTI_65350).
- alpha-Isopropylmalate => (2R,3S)-3-Isopropylmalate. (2R,3S)-3-Isopropylmalate <=> alpha-Isopropylmalate (R10170, EC 4.2.1.33). Catalysed by 3-isopropylmalate/(R)-2-methylmalate dehydratase large subunit: leuC; 3-isopropylmalate/(R)-2-methylmalate dehydratase small subunit: leuD.
- (2R,3S)-3-Isopropylmalate => 4-Methyl-2-oxopentanoate. (2R,3S)-3-Isopropylmalate + NAD+ <=> 4-Methyl-2-oxopentanoate + CO2 + NADH + H+ (R10052, EC 1.1.1.85). Catalysed by 3-isopropylmalate dehydrogenase: leuB.
- L-Aspartate <=> Oxaloacetate. L-Aspartate + 2-Oxoglutarate <=> Oxaloacetate + L-Glutamate (R00355, EC 2.6.1.1). Catalysed by aspartate aminotransferase: tatA.
- L-Aspartate => L-Asparagine. ATP + L-Aspartate + L-Glutamine + H2O <=> AMP + Diphosphate + L-Asparagine + L-Glutamate (R00578, EC 6.3.5.4). Catalysed by asparagine synthase (glutamine-hydrolysing): asnB (ACTI_06460), ACTI_47120, ACTI_76670.
- L-Glutamate => L-Glutamine. ATP + L-Glutamate + Ammonia <=> ADP + Orthophosphate + L-Glutamine (R00253, EC 6.3.1.2). Catalysed by glutamine synthetase: glnA4-1 (ACTI_09990), glnA2 (ACTI_34510), glnA (ACTI_34670), ACTI_55590.
- L-Glutamine => L-Glutamate. 2 L-Glutamate + NADP+ <=> L-Glutamine + 2-Oxoglutarate + NADPH + H+ (R00114, EC 1.4.1.13). Catalysed by glutamate synthase (NADPH) large chain: gltB (ACTI_36860); glutamate synthase (NADPH) small chain: gltD (ACTI_36870).
- L-Threonine <=> Glycine. L-Threonine <=> Glycine + Acetaldehyde (R00751, EC 4.1.2.48). Catalysed by threonine aldolase: ACTI_35750.
- Glycine <=> L-Serine. 5,10-Methylenetetrahydrofolate + Glycine + H2O <=> Tetrahydrofolate + L-Serine (R00945, EC 2.1.2.1). Catalysed by glycine hydroxymethyltransferase: glyA_1 (ACTI_12160), glyA_2 (ACTI_25420).
- L-Serine => Pyruvate. L-Serine <=> Pyruvate + Ammonia (R00220, EC 4.3.1.17, 4.3.1.19). Catalysed by L-serine dehydratase: sdaA_1 (ACTI_67270), sdaA_2 (ACTI_70530); threonine dehydratase: ACTI_09320, ilvA_1, ilvA_2.
- (S)-1-Pyrroline-5-carboxylate => L-Proline. L-Proline + NAD+ <=> (S)-1-Pyrroline-5-carboxylate + NADH + H+ (R01248, EC 1.5.1.2). Catalysed by pyrroline-5-carboxylate reductase: proC.
- O-Acetyl-L-serine => S-Sulfo-L-cysteine. O-Acetyl-L-serine + Thiosulfate <=> S-Sulfo-L-cysteine + Acetate (R03132, EC 2.5.1.144). Catalysed by S-sulfo-L-cysteine synthase (O-acetyl-L-serine-dependent): ACTI_40430.
- L-Histidinol => L-Histidine. L-Histidinol + 2 NAD+ + H2O <=> L-Histidine + 2 NADH + 2 H+ (R01158, EC 1.1.1.23). Catalysed by histidinol dehydrogenase: hisD.
- L-Leucine <=> 4-Methyl-2-oxopentanoate. L-Leucine + 2-Oxoglutarate <=> 4-Methyl-2-oxopentanoate + L-Glutamate (R01090, EC 2.6.1.42). Catalysed by branched-chain amino acid aminotransferase: ACTI_11310, ilvE2.

[Modules complete in this genome]
- Valine/isoleucine biosynthesis, pyruvate => valine / 2-oxobutanoate => isoleucine (M00019)
- Serine biosynthesis, glycerate-3P => serine (M00020)
- Histidine biosynthesis, PRPP => histidine (M00026)
- Ornithine biosynthesis, glutamate => ornithine (M00028)
- Cysteine biosynthesis, homocysteine + serine => cysteine (M00338)
- Citrate cycle, first carbon oxidation, oxaloacetate => 2-oxoglutarate (M00010)
- Glycolysis, core module involving three-carbon compounds (M00002)
- PRPP biosynthesis, ribose-5P => PRPP (M00005)
- Pentose phosphate pathway, non-oxidative phase, fructose-6P => ribose-5P (M00007)
- Proline biosynthesis, glutamate => proline (M00015)
- Lysine biosynthesis, succinyl-DAP pathway, aspartate => lysine (M00016)
- Methionine biosynthesis, aspartate => homoserine => methionine (M00017)
- Threonine biosynthesis, aspartate => homoserine => threonine (M00018)
- Isoleucine biosynthesis, threonine => 2-oxobutanoate => isoleucine (M00570)
- Leucine biosynthesis, 2-oxoisovalerate => 2-oxoisocaproate (M00432)
- Arginine biosynthesis, ornithine => arginine (M00844)
